# Microbial metabolism in diverse environments - Paraburkholderia phymatum (part 1 of 3)
KEGG pathway bph01120
Organism: Paraburkholderia phymatum (Prokaryotes > Bacteria > Betaproteobacteria > Paraburkholderia)
The steps and any description are KEGG's general ones. This genome's genes are matched to them by orthology.
Class: Pathway map

Reductive pentose phosphate cycle (Calvin cycle) (module M00165, complete in this genome)
1. CO2 + D-Ribulose 1,5-bisphosphate <=> 3-Phospho-D-glycerate. D-Ribulose 1,5-bisphosphate + CO2 + H2O <=> 2 3-Phospho-D-glycerate (R00024, EC 4.1.1.39). Catalysed by ribulose-bisphosphate carboxylase large chain: Bphy_6497; ribulose-bisphosphate carboxylase small chain: Bphy_6496.
2. 3-Phospho-D-glycerate <=> 3-Phospho-D-glyceroyl phosphate. ATP + 3-Phospho-D-glycerate <=> ADP + 3-Phospho-D-glyceroyl phosphate (R01512, EC 2.7.2.3). Catalysed by phosphoglycerate kinase: Bphy_0459.
3. 3-Phospho-D-glyceroyl phosphate <=> D-Glyceraldehyde 3-phosphate. D-Glyceraldehyde 3-phosphate + Orthophosphate + NAD+ <=> 3-Phospho-D-glyceroyl phosphate + NADH + H+ (R01061, EC 1.2.1.12). Catalysed by glyceraldehyde 3-phosphate dehydrogenase (phosphorylating): Bphy_2598.
4. D-Glyceraldehyde 3-phosphate <=> Glycerone phosphate (R01015, EC 5.3.1.1). Catalysed by triosephosphate isomerase (TIM): Bphy_2011.
5. D-Glyceraldehyde 3-phosphate + Glycerone phosphate <=> D-Fructose 1,6-bisphosphate. D-Fructose 1,6-bisphosphate <=> Glycerone phosphate + D-Glyceraldehyde 3-phosphate (R01068, EC 4.1.2.13). Catalysed by fructose-bisphosphate aldolase, class I: Bphy_3578; fructose-bisphosphate aldolase, class II: Bphy_0461.
6. D-Fructose 1,6-bisphosphate <=> D-Fructose 6-phosphate. D-Fructose 1,6-bisphosphate + H2O <=> D-Fructose 6-phosphate + Orthophosphate (R00762, EC 3.1.3.11). Catalysed by fructose-1,6-bisphosphatase I: Bphy_0685, Bphy_5951, Bphy_6494.
7. D-Fructose 6-phosphate + D-Glyceraldehyde 3-phosphate <=> D-Erythrose 4-phosphate + D-Xylulose 5-phosphate (R01067, EC 2.2.1.1). Catalysed by transketolase: Bphy_2599, Bphy_5877, Bphy_5878.
8. D-Erythrose 4-phosphate + Glycerone phosphate <=> Sedoheptulose 1,7-bisphosphate. Sedoheptulose 1,7-bisphosphate <=> Glycerone phosphate + D-Erythrose 4-phosphate (R01829, EC 4.1.2.13). Catalysed by fructose-bisphosphate aldolase, class I: Bphy_3578; fructose-bisphosphate aldolase, class II: Bphy_0461.
9. From the product of step 7: D-Erythrose 4-phosphate + D-Fructose 6-phosphate <=> Sedoheptulose 7-phosphate + D-Glyceraldehyde 3-phosphate. Sedoheptulose 7-phosphate + D-Glyceraldehyde 3-phosphate <=> D-Erythrose 4-phosphate + D-Fructose 6-phosphate (R08575, EC 2.2.1.2). Catalysed by transaldolase: Bphy_2104.
10. From the product of step 8: Sedoheptulose 1,7-bisphosphate <=> Sedoheptulose 7-phosphate. Reaction R01845. No gene is listed for this step.
11. Sedoheptulose 7-phosphate + D-Glyceraldehyde 3-phosphate <=> D-Ribose 5-phosphate + D-Xylulose 5-phosphate (R01641, EC 2.2.1.1). Catalysed by transketolase: Bphy_2599, Bphy_5877, Bphy_5878.
12. D-Ribose 5-phosphate <=> D-Ribulose 5-phosphate (R01056, EC 5.3.1.6). Catalysed by ribose 5-phosphate isomerase A: Bphy_1693.
13. From the product of step 11: D-Xylulose 5-phosphate <=> D-Ribulose 5-phosphate. D-Ribulose 5-phosphate <=> D-Xylulose 5-phosphate (R01529, EC 5.1.3.1). Catalysed by ribulose-phosphate 3-epimerase: Bphy_2696.
14. D-Ribulose 5-phosphate <=> D-Ribulose 1,5-bisphosphate. ATP + D-Ribulose 5-phosphate <=> ADP + D-Ribulose 1,5-bisphosphate (R01523, EC 2.7.1.19). Catalysed by phosphoribulokinase: Bphy_5952, Bphy_6493.

Pentose phosphate pathway (Pentose phosphate cycle) (module M00004, complete in this genome)
1. beta-D-Glucose 6-phosphate <=> D-Glucono-1,5-lactone 6-phosphate. beta-D-Glucose 6-phosphate + NADP+ <=> D-Glucono-1,5-lactone 6-phosphate + NADPH + H+ (R02736, EC 1.1.1.363, 1.1.1.49). Catalysed by glucose-6-phosphate 1-dehydrogenase: Bphy_0627, Bphy_2400, Bphy_3342. Alternatively: beta-D-Glucose 6-phosphate + NAD+ <=> D-Glucono-1,5-lactone 6-phosphate + NADH + H+ (R10907, EC 1.1.1.363). Catalysed by glucose-6-phosphate 1-dehydrogenase: Bphy_0627, Bphy_2400, Bphy_3342.
2. D-Glucono-1,5-lactone 6-phosphate <=> 6-Phospho-D-gluconate. D-Glucono-1,5-lactone 6-phosphate + H2O <=> 6-Phospho-D-gluconate (R02035, EC 3.1.1.31). Catalysed by 6-phosphogluconolactonase: Bphy_0626; 6-phosphogluconolactonase: Bphy_2090, Bphy_6529, Bphy_6877.
3. 6-Phospho-D-gluconate <=> D-Ribulose 5-phosphate. 6-Phospho-D-gluconate + NADP+ <=> D-Ribulose 5-phosphate + CO2 + NADPH + H+ (R01528, EC 1.1.1.44). Catalysed by 6-phosphogluconate dehydrogenase: Bphy_4715. Alternatively: 6-Phospho-D-gluconate + NAD+ <=> D-Ribulose 5-phosphate + CO2 + NADH + H+ (R10221, EC 1.1.1.343). Catalysed by 6-phosphogluconate dehydrogenase: Bphy_4715.
4. D-Ribulose 5-phosphate <=> D-Xylulose 5-phosphate. Reaction R01529 (Bphy_2696), as in step 13 of module M00165.
5. From the product of step 3: D-Ribulose 5-phosphate <=> D-Ribose 5-phosphate. Reaction R01056 (Bphy_1693), as in step 12 of module M00165.
6. D-Ribose 5-phosphate + D-Xylulose 5-phosphate <=> Sedoheptulose 7-phosphate + D-Glyceraldehyde 3-phosphate. Reaction R01641 (Bphy_2599, Bphy_5877, Bphy_5878), as in step 11 of module M00165.
7. Sedoheptulose 7-phosphate + D-Glyceraldehyde 3-phosphate <=> D-Erythrose 4-phosphate + D-Fructose 6-phosphate. Reaction R08575 (Bphy_2104), as in step 9 of module M00165.
8. D-Erythrose 4-phosphate + D-Xylulose 5-phosphate <=> D-Fructose 6-phosphate + D-Glyceraldehyde 3-phosphate. Reaction R01067 (Bphy_2599, Bphy_5877, Bphy_5878), as in step 7 of module M00165.
9. D-Fructose 6-phosphate <=> alpha-D-Glucose 6-phosphate. alpha-D-Glucose 6-phosphate <=> D-Fructose 6-phosphate (R13199, EC 5.3.1.9). Catalysed by glucose-6-phosphate isomerase: Bphy_1019.
10. alpha-D-Glucose 6-phosphate <=> beta-D-Glucose 6-phosphate (R02739, EC 5.3.1.9). Catalysed by glucose-6-phosphate isomerase: Bphy_1019.

Benzoate degradation, benzoate => catechol / methylbenzoate => methylcatechol (module M00551, complete in this genome)
1. Benzoate <=> (1R,6S)-1,6-Dihydroxycyclohexa-2,4-diene-1-carboxylate. Benzoate + NADH + H+ + Oxygen <=> (1R,6S)-1,6-Dihydroxycyclohexa-2,4-diene-1-carboxylate + NAD+ (R05621, EC 1.14.12.10). Catalysed by benzoate/toluate 1,2-dioxygenase subunit alpha: Bphy_5352; benzoate/toluate 1,2-dioxygenase subunit beta: Bphy_5351; benzoate/toluate 1,2-dioxygenase reductase component: Bphy_5350, Bphy_6093.
2. (1R,6S)-1,6-Dihydroxycyclohexa-2,4-diene-1-carboxylate <=> Catechol. (1R,6S)-1,6-Dihydroxycyclohexa-2,4-diene-1-carboxylate + NAD+ <=> Catechol + NADH + CO2 + H+ (R00813, EC 1.3.1.25). Catalysed by dihydroxycyclohexadiene carboxylate dehydrogenase: Bphy_5349.
3. New starting compound: Toluate <=> cis-1,2-Dihydroxy-4-methylcyclohexa-3,5-diene-1-carboxylate. Toluate + Oxygen + NADH + H+ <=> cis-1,2-Dihydroxy-4-methylcyclohexa-3,5-diene-1-carboxylate + NAD+ (R05290, EC 1.14.12.-). Catalysed by benzoate/toluate 1,2-dioxygenase subunit alpha: Bphy_5352; benzoate/toluate 1,2-dioxygenase subunit beta: Bphy_5351; benzoate/toluate 1,2-dioxygenase reductase component: Bphy_5350, Bphy_6093.
4. cis-1,2-Dihydroxy-4-methylcyclohexa-3,5-diene-1-carboxylate <=> 4-Methylcatechol. cis-1,2-Dihydroxy-4-methylcyclohexa-3,5-diene-1-carboxylate + NAD+ <=> 4-Methylcatechol + CO2 + NADH + H+ (R05292, EC 1.3.1.67). Catalysed by dihydroxycyclohexadiene carboxylate dehydrogenase: Bphy_5349.
5. New starting compound: o-Toluate <=> 1,2-Dihydroxy-6-methylcyclohexa-3,5-dienecarboxylate. o-Toluate + Oxygen + NADH + H+ <=> 1,2-Dihydroxy-6-methylcyclohexa-3,5-dienecarboxylate + NAD+ (R05428, EC 1.14.12.-). Catalysed by benzoate/toluate 1,2-dioxygenase subunit alpha: Bphy_5352; benzoate/toluate 1,2-dioxygenase subunit beta: Bphy_5351; benzoate/toluate 1,2-dioxygenase reductase component: Bphy_5350, Bphy_6093.
6. 1,2-Dihydroxy-6-methylcyclohexa-3,5-dienecarboxylate <=> 2,3-Dihydroxytoluene. 1,2-Dihydroxy-6-methylcyclohexa-3,5-dienecarboxylate + NAD+ <=> 2,3-Dihydroxytoluene + NADH + CO2 + H+ (R05314, EC 1.3.1.68). Catalysed by dihydroxycyclohexadiene carboxylate dehydrogenase: Bphy_5349.
7. New starting compound: m-Methylbenzoate <=> 1,6-Dihydroxy-5-methylcyclohexa-2,4-dienecarboxylate. m-Methylbenzoate + NADH + Oxygen + H+ <=> 1,6-Dihydroxy-5-methylcyclohexa-2,4-dienecarboxylate + NAD+ (R05665, EC 1.14.12.-). Catalysed by benzoate/toluate 1,2-dioxygenase subunit alpha: Bphy_5352; benzoate/toluate 1,2-dioxygenase subunit beta: Bphy_5351; benzoate/toluate 1,2-dioxygenase reductase component: Bphy_5350, Bphy_6093.
8. 1,6-Dihydroxy-5-methylcyclohexa-2,4-dienecarboxylate <=> 2,3-Dihydroxytoluene. 1,6-Dihydroxy-5-methylcyclohexa-2,4-dienecarboxylate + NAD+ <=> 2,3-Dihydroxytoluene + CO2 + NADH + H+ (R05309, EC 1.3.1.-). Catalysed by dihydroxycyclohexadiene carboxylate dehydrogenase: Bphy_5349.

Trans-cinnamate degradation, trans-cinnamate => acetyl-CoA (module M00545, complete in this genome)
1. trans-Cinnamate <=> cis-3-(3-Carboxyethenyl)-3,5-cyclohexadiene-1,2-diol. trans-Cinnamate + Oxygen + NADH + H+ <=> cis-3-(3-Carboxyethenyl)-3,5-cyclohexadiene-1,2-diol + NAD+ (R06783, EC 1.14.12.19). Catalysed by 3-phenylpropionate/trans-cinnamate dioxygenase ferredoxin reductase component: Bphy_3909, Bphy_4243, Bphy_6775, Bphy_6979; 3-phenylpropionate/trans-cinnamate dioxygenase ferredoxin component: Bphy_3908, Bphy_4231, Bphy_6777, Bphy_7180.
2. cis-3-(3-Carboxyethenyl)-3,5-cyclohexadiene-1,2-diol <=> trans-2,3-Dihydroxycinnamate. Reaction R06785. No gene is listed for this step.
3. From the substrate of step 1: trans-Cinnamate => trans-3-Hydroxycinnamate. Reaction R06781. No gene is listed for this step.
4. trans-3-Hydroxycinnamate <=> trans-2,3-Dihydroxycinnamate. trans-3-Hydroxycinnamate + Oxygen + NADH + H+ <=> trans-2,3-Dihydroxycinnamate + H2O + NAD+ (R06787, EC 1.14.13.127). Catalysed by 3-(3-hydroxy-phenyl)propionate hydroxylase: Bphy_3513, Bphy_4050, Bphy_4192, Bphy_4535.
5. trans-2,3-Dihydroxycinnamate <=> 2-Hydroxy-6-ketononatrienedioate. trans-2,3-Dihydroxycinnamate + Oxygen <=> 2-Hydroxy-6-ketononatrienedioate (R06788, EC 1.13.11.16). Catalysed by 2,3-dihydroxyphenylpropionate 1,2-dioxygenase: Bphy_4536.
6. 2-Hydroxy-6-ketononatrienedioate <=> 2-Hydroxy-2,4-pentadienoate. 2-Hydroxy-6-ketononatrienedioate + H2O <=> 2-Hydroxy-2,4-pentadienoate + Fumarate (R06789, EC 3.7.1.14). Catalysed by 2-hydroxy-6-oxonona-2,4-dienedioate hydrolase: Bphy_4541.
7. 2-Hydroxy-2,4-pentadienoate <=> 4-Hydroxy-2-oxopentanoate. 2-Hydroxy-2,4-pentadienoate + H2O <=> 4-Hydroxy-2-oxopentanoate (R02601, EC 4.2.1.80). Catalysed by 2-keto-4-pentenoate hydratase: Bphy_1231, Bphy_3512, Bphy_4255, Bphy_4537.
8. 4-Hydroxy-2-oxopentanoate <=> Acetaldehyde. Acetaldehyde + Pyruvate <=> 4-Hydroxy-2-oxopentanoate (R00750, EC 4.1.3.39). Catalysed by 4-hydroxy 2-oxovalerate aldolase: Bphy_3510, Bphy_4539.
9. Acetaldehyde <=> Acetyl-CoA. Acetaldehyde + CoA + NAD+ <=> Acetyl-CoA + NADH + H+ (R00228, EC 1.2.1.10). Catalysed by acetaldehyde dehydrogenase: Bphy_3511, Bphy_4538.

Methylcitrate cycle (module M00982, complete in this genome)
1. Oxaloacetate + Propanoyl-CoA <=> 2-Methylcitrate. 2-Methylcitrate + CoA <=> Propanoyl-CoA + Oxaloacetate + H2O (R00931, EC 2.3.3.5). Catalysed by 2-methylcitrate synthase: Bphy_4355, Bphy_6707.
2. 2-Methylcitrate <=> 2-Methyl-trans-aconitate. 2-Methylcitrate <=> 2-Methyl-trans-aconitate + H2O (R11263, EC 4.2.1.117). Catalysed by 2-methylcitrate dehydratase (2-methyl-trans-aconitate forming): Bphy_6708.
3. 2-Methyl-trans-aconitate <=> (Z)-But-2-ene-1,2,3-tricarboxylate (R11264, EC 5.3.3.-). Catalysed by 2-methylaconitate isomerase: Bphy_6709.
  Alternative to steps 2-3: 2-Methylcitrate <=> (Z)-But-2-ene-1,2,3-tricarboxylate. 2-Methylcitrate <=> (Z)-But-2-ene-1,2,3-tricarboxylate + H2O (R04424, EC 4.2.1.79). Catalysed by 2-methylcitrate dehydratase: Bphy_4353, Bphy_6460.
4. (Z)-But-2-ene-1,2,3-tricarboxylate <=> (2S,3R)-3-Hydroxybutane-1,2,3-tricarboxylate. (2S,3R)-3-Hydroxybutane-1,2,3-tricarboxylate <=> (Z)-But-2-ene-1,2,3-tricarboxylate + H2O (R04425, EC 4.2.1.99). Catalysed by aconitate hydratase 2 / 2-methylisocitrate dehydratase: Bphy_5855; aconitate hydratase A / 2-methylisocitrate dehydratase: Bphy_4352, Bphy_6878.
5. (2S,3R)-3-Hydroxybutane-1,2,3-tricarboxylate <=> Succinate. (2S,3R)-3-Hydroxybutane-1,2,3-tricarboxylate <=> Pyruvate + Succinate (R00409, EC 4.1.3.30). Catalysed by isocitrate/methylisocitrate lyase: Bphy_1368; methylisocitrate lyase: Bphy_4356, Bphy_6706.
6. Succinate <=> Fumarate. Quinone + Succinate <=> Hydroquinone + Fumarate (R02164, EC 1.3.5.1). Catalysed by succinate dehydrogenase flavoprotein subunit: Bphy_4363, Bphy_5588; succinate dehydrogenase iron-sulfur subunit: Bphy_4364, Bphy_5589; succinate dehydrogenase cytochrome b subunit: Bphy_4361, Bphy_5586; succinate dehydrogenase membrane anchor subunit: Bphy_4362, Bphy_5587.
7. Fumarate <=> (S)-Malate. (S)-Malate <=> Fumarate + H2O (R01082, EC 4.2.1.2). Catalysed by fumarate hydratase, class I: Bphy_1941; fumarate hydratase, class II: Bphy_0795.
8. (S)-Malate <=> Oxaloacetate. (S)-Malate + NAD+ <=> Oxaloacetate + NADH + H+ (R00342, EC 1.1.1.37). Catalysed by malate dehydrogenase: Bphy_4358.

Entner-Doudoroff pathway, glucose-6P => glyceraldehyde-3P + pyruvate (module M00008, complete in this genome)
1. beta-D-Glucose 6-phosphate <=> D-Glucono-1,5-lactone 6-phosphate. Reaction R02736 (Bphy_0627, Bphy_2400, Bphy_3342), as in step 1 of module M00004.
2. D-Glucono-1,5-lactone 6-phosphate <=> 6-Phospho-D-gluconate. Reaction R02035 (Bphy_0626, Bphy_2090, Bphy_6529, Bphy_6877), as in step 2 of module M00004.
3. 6-Phospho-D-gluconate <=> 2-Dehydro-3-deoxy-6-phospho-D-gluconate. 6-Phospho-D-gluconate <=> 2-Dehydro-3-deoxy-6-phospho-D-gluconate + H2O (R02036, EC 4.2.1.12). Catalysed by phosphogluconate dehydratase: Bphy_2580.
4. 2-Dehydro-3-deoxy-6-phospho-D-gluconate <=> D-Glyceraldehyde 3-phosphate + Pyruvate (R05605, EC 4.1.2.14). Catalysed by 2-dehydro-3-deoxyphosphogluconate aldolase / (4S)-4-hydroxy-2-oxoglutarate aldolase: Bphy_2579.

Assimilatory sulfate reduction, sulfate => H2S (module M00176, complete in this genome)
1. Sulfate <=> Adenylyl sulfate. ATP + Sulfate <=> Diphosphate + Adenylyl sulfate (R00529, EC 2.7.7.4). Catalysed by sulfate adenylyltransferase subunit 1: Bphy_2231; sulfate adenylyltransferase subunit 2: Bphy_2232.
2. Adenylyl sulfate <=> 3'-Phosphoadenylyl sulfate. ATP + Adenylyl sulfate <=> ADP + 3'-Phosphoadenylyl sulfate (R00509, EC 2.7.1.25). Catalysed by adenylylsulfate kinase: Bphy_2332, Bphy_7714.
3. 3'-Phosphoadenylyl sulfate <=> Sulfite. Thioredoxin + 3'-Phosphoadenylyl sulfate <=> Thioredoxin disulfide + Sulfite + Adenosine 3',5'-bisphosphate (R02021, EC 1.8.4.8). Catalysed by phosphoadenosine phosphosulfate reductase: Bphy_2233.
4. Sulfite <=> Hydrogen sulfide. Hydrogen sulfide + 3 NADP+ + 3 H2O <=> Sulfite + 3 NADPH + 3 H+ (R00858, EC 1.8.1.2). Catalysed by sulfite reductase (NADPH) flavoprotein alpha-component: Bphy_5661; sulfite reductase (NADPH) hemoprotein beta-component: Bphy_2235, Bphy_5829.

Catechol ortho-cleavage, catechol => 3-oxoadipate (module M00568, complete in this genome)
1. Catechol <=> cis,cis-Muconate. Catechol + Oxygen <=> cis,cis-Muconate (R00817, EC 1.13.11.1). Catalysed by catechol 1,2-dioxygenase: Bphy_4028.
2. cis,cis-Muconate <=> (S)-5-Oxo-2,5-dihydrofuran-2-acetate (R06989, EC 5.5.1.1). Catalysed by muconate cycloisomerase: Bphy_4029.
3. (S)-5-Oxo-2,5-dihydrofuran-2-acetate <=> 2-Oxo-2,3-dihydrofuran-5-acetate (R06990, EC 5.3.3.4). Catalysed by muconolactone D-isomerase: Bphy_4027.
4. 2-Oxo-2,3-dihydrofuran-5-acetate <=> 3-Oxoadipate. 2-Oxo-2,3-dihydrofuran-5-acetate + H2O <=> 3-Oxoadipate (R02991, EC 3.1.1.24). Catalysed by 3-oxoadipate enol-lactonase: Bphy_0193, Bphy_4460.

Ectoine degradation, ectoine => aspartate (module M00919, complete in this genome)
1. Ectoine <=> N(alpha)-Acetyl-L-2,4-diaminobutyrate. Ectoine + H2O <=> N(alpha)-Acetyl-L-2,4-diaminobutyrate (R09800, EC 3.5.4.44). Catalysed by ectoine hydrolase: Bphy_3862.
2. N(alpha)-Acetyl-L-2,4-diaminobutyrate <=> L-2,4-Diaminobutanoate. N(alpha)-Acetyl-L-2,4-diaminobutyrate + H2O <=> L-2,4-Diaminobutanoate + Acetate (R09801, EC 3.5.1.125). Catalysed by N2-acetyl-L-2,4-diaminobutanoate deacetylase: Bphy_3861.
3. L-2,4-Diaminobutanoate <=> L-Aspartate 4-semialdehyde. L-Glutamate + L-Aspartate 4-semialdehyde <=> 2-Oxoglutarate + L-2,4-Diaminobutanoate (R06977, EC 2.6.1.76). Catalysed by diaminobutyrate-2-oxoglutarate transaminase: Bphy_7266; L-2,4-diaminobutyrate transaminase: Bphy_3858.
4. L-Aspartate 4-semialdehyde <=> L-Aspartate. L-Aspartate 4-semialdehyde + NAD+ + H2O <=> L-Aspartate + NADH + H+ (R09805, EC 1.2.1.-). Catalysed by aspartate-semialdehyde dehydrogenase: Bphy_3859.

Dissimilatory nitrate reduction, nitrate => ammonia (module M00530, complete in this genome)
1. Nitrate <=> Nitrite. Nitrite + Acceptor + H2O <=> Nitrate + Reduced acceptor (R00798, EC 1.7.99.-). Catalysed by nitrate reductase / nitrite oxidoreductase, alpha subunit: Bphy_6184; nitrate reductase / nitrite oxidoreductase, beta subunit: Bphy_6185; nitrate reductase gamma subunit: Bphy_6187. Alternatively: Nitrate + Hydroquinone <=> Nitrite + Quinone + H2O (R09497, EC 1.7.5.1). Catalysed by nitrate reductase / nitrite oxidoreductase, alpha subunit: Bphy_6184; nitrate reductase / nitrite oxidoreductase, beta subunit: Bphy_6185; nitrate reductase gamma subunit: Bphy_6187.
2. Nitrite <=> Ammonia. Ammonia + 3 NAD+ + 2 H2O <=> Nitrite + 3 NADH + 3 H+ (R00787, EC 1.7.1.15). Catalysed by nitrite reductase (NADH) large subunit: Bphy_5659; nitrite reductase (NADH) small subunit: Bphy_5660.

Phosphate acetyltransferase-acetate kinase pathway, acetyl-CoA => acetate (module M00579, complete in this genome)
1. Acetyl-CoA <=> Acetyl phosphate. Acetyl-CoA + Orthophosphate <=> CoA + Acetyl phosphate (R00230, EC 2.3.1.8). Catalysed by phosphate acetyltransferase: Bphy_3685, Bphy_6206.
2. Acetyl phosphate <=> Acetate. ATP + Acetate <=> ADP + Acetyl phosphate (R00315, EC 2.7.2.1). Catalysed by acetate kinase: Bphy_3686.

Formaldehyde assimilation, serine pathway (module M00346, partly present)
1. Glycine <=> L-Serine. 5,10-Methylenetetrahydrofolate + Glycine + H2O <=> Tetrahydrofolate + L-Serine (R00945, EC 2.1.2.1). Catalysed by glycine hydroxymethyltransferase: Bphy_2449, Bphy_3303, Bphy_5930, Bphy_6283, Bphy_6867.
2. L-Serine <=> Hydroxypyruvate. L-Serine + Glyoxylate <=> Hydroxypyruvate + Glycine (R00588, EC 2.6.1.45). Catalysed by alanine-glyoxylate transaminase / serine-glyoxylate transaminase / serine-pyruvate transaminase: Bphy_2424, Bphy_4253, Bphy_5929.
3. Hydroxypyruvate <=> D-Glycerate. D-Glycerate + NAD+ <=> Hydroxypyruvate + NADH + H+ (R01388, EC 1.1.1.29, 1.1.1.81). Catalysed by glycerate dehydrogenase: Bphy_5928; glyoxylate/hydroxypyruvate/2-ketogluconate reductase: Bphy_0811, Bphy_1251, Bphy_6845; glyoxylate/hydroxypyruvate reductase: Bphy_0166, Bphy_3184, Bphy_6567.
4. D-Glycerate <=> 2-Phospho-D-glycerate. D-Glycerate + ATP <=> 2-Phospho-D-glycerate + ADP (R08572, EC 2.7.1.165). Catalysed by glycerate 2-kinase: Bphy_1009, Bphy_4927.
5. 2-Phospho-D-glycerate <=> Phosphoenolpyruvate. 2-Phospho-D-glycerate <=> Phosphoenolpyruvate + H2O (R00658, EC 4.2.1.11). Catalysed by enolase 1/2/3: Bphy_1439.
6. Phosphoenolpyruvate <=> Oxaloacetate. Orthophosphate + Oxaloacetate <=> H2O + Phosphoenolpyruvate + CO2 (R00345, EC 4.1.1.31). Catalysed by phosphoenolpyruvate carboxylase: Bphy_2180, Bphy_5925.
7. Oxaloacetate <=> (S)-Malate. Reaction R00342 (Bphy_4358), as in step 8 of module M00982.
8. (S)-Malate <=> L-Malyl-CoA. ATP + (S)-Malate + CoA <=> ADP + Orthophosphate + L-Malyl-CoA (R01256, EC 6.2.1.9). Catalysed by malate-CoA ligase subunit alpha: Bphy_5926; malate-CoA ligase subunit beta: Bphy_5927.
9. L-Malyl-CoA <=> Glyoxylate. L-Malyl-CoA <=> Acetyl-CoA + Glyoxylate (R00473, EC 4.1.3.24). Catalysed by malyl-CoA/(S)-citramalyl-CoA lyase: Bphy_5924.
10. Glyoxylate <=> Glycine. Reaction R00588 (Bphy_2424, Bphy_4253, Bphy_5929), as in step 2 of module M00346.

Reductive citrate cycle (Arnon-Buchanan cycle) (module M00173, partly present)
1. Acetyl-CoA <=> Pyruvate. Reaction R01196 or R10866. No gene is listed for this step.
2. Pyruvate <=> Phosphoenolpyruvate. ATP + Pyruvate + H2O <=> AMP + Phosphoenolpyruvate + Orthophosphate (R00199, EC 2.7.9.2). Catalysed by pyruvate, water dikinase: Bphy_1099, Bphy_1321.
3. Phosphoenolpyruvate <=> Oxaloacetate. Reaction R00345 (Bphy_2180, Bphy_5925), as in step 6 of module M00346.
4. Oxaloacetate <=> (S)-Malate. Reaction R00342 (Bphy_4358), as in step 8 of module M00982.
5. (S)-Malate <=> Fumarate. Reaction R01082 (Bphy_1941, Bphy_0795), as in step 7 of module M00982.
6. Fumarate <=> Succinate. Reaction R02164 (Bphy_4363, Bphy_5588, Bphy_4364, Bphy_5589, Bphy_4361, Bphy_5586, Bphy_4362, Bphy_5587), as in step 6 of module M00982.
7. Succinate <=> Succinyl-CoA. ATP + Succinate + CoA <=> ADP + Orthophosphate + Succinyl-CoA (R00405, EC 6.2.1.5). Catalysed by succinyl-CoA synthetase alpha subunit: Bphy_0444, Bphy_4692; succinyl-CoA synthetase beta subunit: Bphy_0443, Bphy_4693.
8. Succinyl-CoA <=> 2-Oxoglutarate. Reaction R01197. No gene is listed for this step.
9. 2-Oxoglutarate <=> Isocitrate. Isocitrate + NADP+ <=> 2-Oxoglutarate + CO2 + NADPH + H+ (R00267, EC 1.1.1.42). Catalysed by isocitrate dehydrogenase: Bphy_0565, Bphy_5456.
10. Isocitrate <=> cis-Aconitate. Isocitrate <=> cis-Aconitate + H2O (R01900, EC 4.2.1.3). Catalysed by aconitate hydratase: Bphy_4352, Bphy_6878; aconitate hydratase 2 / 2-methylisocitrate dehydratase: Bphy_5855.
11. cis-Aconitate <=> Citrate. Citrate <=> cis-Aconitate + H2O (R01325, EC 4.2.1.3). Catalysed by aconitate hydratase: Bphy_4352, Bphy_6878; aconitate hydratase 2 / 2-methylisocitrate dehydratase: Bphy_5855.
12. Citrate <=> (3S)-Citryl-CoA. Reaction R01322. No gene is listed for this step.
13. (3S)-Citryl-CoA <=> Oxaloacetate + Acetyl-CoA. Reaction R00354. No gene is listed for this step.

Phenylacetate degradation, phenylaxetate => acetyl-CoA/succinyl-CoA (module M00878, partly present)
1. Phenylacetic acid <=> Phenylacetyl-CoA. ATP + Phenylacetic acid + CoA <=> AMP + Diphosphate + Phenylacetyl-CoA (R02539, EC 6.2.1.30). Catalysed by phenylacetate-CoA ligase: Bphy_2693.
2. Phenylacetyl-CoA <=> 2-(1,2-Epoxy-1,2-dihydrophenyl)acetyl-CoA. Phenylacetyl-CoA + Oxygen + NADPH + H+ <=> 2-(1,2-Epoxy-1,2-dihydrophenyl)acetyl-CoA + H2O + NADP+ (R09838, EC 1.14.13.149). Catalysed by ring-1,2-phenylacetyl-CoA epoxidase subunit PaaA: Bphy_2857; ring-1,2-phenylacetyl-CoA epoxidase subunit PaaB: Bphy_2858; ring-1,2-phenylacetyl-CoA epoxidase subunit PaaC: Bphy_2859; ring-1,2-phenylacetyl-CoA epoxidase subunit PaaD: Bphy_2860; ring-1,2-phenylacetyl-CoA epoxidase subunit PaaE: Bphy_2861.
3. 2-(1,2-Epoxy-1,2-dihydrophenyl)acetyl-CoA <=> 2-Oxepin-2(3H)-ylideneacetyl-CoA (R09837, EC 5.3.3.18). Catalysed by 2-(1,2-epoxy-1,2-dihydrophenyl)acetyl-CoA isomerase: Bphy_2691.
4. 2-Oxepin-2(3H)-ylideneacetyl-CoA <=> 3-Oxo-5,6-dehydrosuberyl-CoA semialdehyde. Reaction R09836. No gene is listed for this step.
5. 3-Oxo-5,6-dehydrosuberyl-CoA semialdehyde <=> 3-Oxo-5,6-dehydrosuberyl-CoA. Reaction R09820. No gene is listed for this step.
6. 3-Oxo-5,6-dehydrosuberyl-CoA <=> 5-Carboxy-2-pentenoyl-CoA. 3-Oxo-5,6-dehydrosuberyl-CoA + CoA <=> 5-Carboxy-2-pentenoyl-CoA + Acetyl-CoA (R09839, EC 2.3.1.223). Catalysed by 2-(1,2-epoxy-1,2-dihydrophenyl)acetyl-CoA isomerase: Bphy_2691.
7. 5-Carboxy-2-pentenoyl-CoA <=> (3S)-3-Hydroxyadipyl-CoA. 5-Carboxy-2-pentenoyl-CoA + H2O <=> (3S)-3-Hydroxyadipyl-CoA (R06942, EC 4.2.1.17). Catalysed by enoyl-CoA hydratase: Bphy_2688.
8. (3S)-3-Hydroxyadipyl-CoA <=> 3-Oxoadipyl-CoA. (3S)-3-Hydroxyadipyl-CoA + NAD+ <=> 3-Oxoadipyl-CoA + NADH + H+ (R06941, EC 1.1.1.157). Catalysed by 3-hydroxybutyryl-CoA dehydrogenase: Bphy_1983, Bphy_5650.
9. 3-Oxoadipyl-CoA <=> Succinyl-CoA. Succinyl-CoA + Acetyl-CoA <=> CoA + 3-Oxoadipyl-CoA (R00829, EC 2.3.1.16, 2.3.1.174). Catalysed by acetyl-CoA acyltransferase: Bphy_1030, Bphy_0387; 3-oxoadipyl-CoA thiolase: Bphy_2690, Bphy_3767.

Galacturonate degradation, bacteria, galacturonate => pyruvate + glyceraldehyde-3P (module M00631, partly present)
1. D-Galacturonate <=> D-Tagaturonate. Reaction R01983. No gene is listed for this step.
2. D-Tagaturonate <=> D-Altronate. D-Altronate + NAD+ <=> D-Tagaturonate + NADH + H+ (R02555, EC 1.1.1.58). Catalysed by tagaturonate reductase: Bphy_6340.
3. D-Altronate <=> 2-Dehydro-3-deoxy-D-gluconate. D-Altronate <=> 2-Dehydro-3-deoxy-D-gluconate + H2O (R01540, EC 4.2.1.7). Catalysed by altronate dehydratase large subunit: Bphy_4298.
4. 2-Dehydro-3-deoxy-D-gluconate <=> 2-Dehydro-3-deoxy-6-phospho-D-gluconate. ATP + 2-Dehydro-3-deoxy-D-gluconate <=> ADP + 2-Dehydro-3-deoxy-6-phospho-D-gluconate (R01541, EC 2.7.1.45). Catalysed by 2-dehydro-3-deoxygluconokinase: Bphy_0974, Bphy_1253.
5. 2-Dehydro-3-deoxy-6-phospho-D-gluconate <=> Pyruvate + D-Glyceraldehyde 3-phosphate. Reaction R05605 (Bphy_2579), as in step 4 of module M00008.

Ectoine biosynthesis, aspartate => ectoine (module M00033, partly present)
1. L-Aspartate <=> 4-Phospho-L-aspartate. ATP + L-Aspartate <=> ADP + 4-Phospho-L-aspartate (R00480, EC 2.7.2.4). Catalysed by aspartate kinase: Bphy_1386.
2. 4-Phospho-L-aspartate <=> L-Aspartate 4-semialdehyde. L-Aspartate 4-semialdehyde + Orthophosphate + NADP+ <=> 4-Phospho-L-aspartate + NADPH + H+ (R02291, EC 1.2.1.11). Catalysed by aspartate-semialdehyde dehydrogenase: Bphy_4370.
3. L-Aspartate 4-semialdehyde <=> L-2,4-Diaminobutanoate. Reaction R06977 (Bphy_7266, Bphy_3858), as in step 3 of module M00919.
4. L-2,4-Diaminobutanoate <=> N(gamma)-Acetyldiaminobutyrate. Reaction R06978. No gene is listed for this step.
5. N(gamma)-Acetyldiaminobutyrate <=> Ectoine. Reaction R06979. No gene is listed for this step.

Dimethylsulfoniopropionate (DMSP) degradation, cleavage pathway, DMSP => acetyl-CoA (module M00991, partly present)
1. S,S-Dimethyl-beta-propiothetin <=> Dimethyl sulfide + 3-Hydroxypropanoate. S,S-Dimethyl-beta-propiothetin + H2O <=> Dimethyl sulfide + 3-Hydroxypropanoate (R13452). Catalysed by DMSP lyase: Bphy_2384.
2. 3-Hydroxypropanoate <=> 3-Oxopropanoate. Reaction R13457. No gene is listed for this step.
3. 3-Oxopropanoate <=> Acetyl-CoA. 3-Oxopropanoate + CoA + NAD+ <=> Acetyl-CoA + CO2 + NADH + H+ (R00705, EC 1.2.1.18, 1.2.1.27). Catalysed by malonate-semialdehyde dehydrogenase (acetylating) / methylmalonate-semialdehyde dehydrogenase: Bphy_4929, Bphy_5128, Bphy_5681. Alternatively: 3-Oxopropanoate + CoA + NADP+ <=> Acetyl-CoA + CO2 + NADPH + H+ (R00706, EC 1.2.1.18). Catalysed by malonate-semialdehyde dehydrogenase (acetylating) / methylmalonate-semialdehyde dehydrogenase: Bphy_4929, Bphy_5128, Bphy_5681.

Dimethylsulfoniopropionate (DMSP) degradation, demethylation pathway, DMSP => methanethiol (module M00990, partly present)
1. S,S-Dimethyl-beta-propiothetin <=> 3-(Methylthio)propanoate. Reaction R10333. No gene is listed for this step.
2. 3-(Methylthio)propanoate <=> 3-(Methylthio)propanoyl-CoA. ATP + 3-(Methylthio)propanoate + CoA <=> AMP + Diphosphate + 3-(Methylthio)propanoyl-CoA (R10820, EC 6.2.1.44). Catalysed by 3-(methylthio)propionyl---CoA ligase: Bphy_1027, Bphy_4911.
3. 3-(Methylthio)propanoyl-CoA <=> 3-(Methylthio)acryloyl-CoA. 3-(Methylthio)propanoyl-CoA + Acceptor <=> 3-(Methylthio)acryloyl-CoA + Reduced acceptor (R11130, EC 1.3.99.41). Catalysed by 3-(methylsulfanyl)propanoyl-CoA dehydrogenase: Bphy_0385, Bphy_0764, Bphy_3934, Bphy_3938.
4. 3-(Methylthio)acryloyl-CoA <=> Methanethiol + Acetaldehyde. Reaction R10936. No gene is listed for this step.

Further reactions
  Acetyl-CoA <=> Malonyl-CoA. ATP + Acetyl-CoA + HCO3- <=> ADP + Orthophosphate + Malonyl-CoA (R00742, EC 6.4.1.2). Catalysed by acetyl-CoA carboxylase, biotin carboxylase subunit: Bphy_2630; acetyl-CoA carboxylase carboxyl transferase subunit alpha: Bphy_1388; acetyl-CoA carboxylase carboxyl transferase subunit beta: Bphy_4377; acetyl-CoA carboxylase biotin carboxyl carrier protein: Bphy_2629.
  3-Hydroxypropionyl-CoA <=> Propenoyl-CoA. 3-Hydroxypropionyl-CoA <=> Propenoyl-CoA + H2O (R03045, EC 4.2.1.17). Catalysed by enoyl-CoA hydratase: Bphy_2688.
  Propenoyl-CoA <=> Propanoyl-CoA. Propanoyl-CoA + NADP+ <=> Propenoyl-CoA + NADPH + H+ (R00919, EC 1.3.1.-). Catalysed by acrylyl-CoA reductase (NADPH): Bphy_1204, Bphy_3172.
  (R)-Methylmalonyl-CoA <=> Succinyl-CoA (R00833, EC 5.4.99.2). Catalysed by methylmalonyl-CoA mutase: Bphy_4569.
  Propanoyl-CoA <=> L-erythro-3-Methylmalyl-CoA. Propanoyl-CoA + Glyoxylate <=> L-erythro-3-Methylmalyl-CoA (R00934, EC 4.1.3.24). Catalysed by malyl-CoA/(S)-citramalyl-CoA lyase: Bphy_5924.
  (3S)-Citramalyl-CoA <=> Acetyl-CoA + Pyruvate (R00237, EC 4.1.3.25). Catalysed by malyl-CoA/(S)-citramalyl-CoA lyase: Bphy_5924.
  Crotonoyl-CoA <=> (S)-3-Hydroxybutanoyl-CoA. (S)-3-Hydroxybutanoyl-CoA <=> Crotonoyl-CoA + H2O (R03026, EC 4.2.1.17). Catalysed by enoyl-CoA hydratase: Bphy_2688.
  (S)-3-Hydroxybutanoyl-CoA <=> Acetoacetyl-CoA. (S)-3-Hydroxybutanoyl-CoA + NAD+ <=> Acetoacetyl-CoA + NADH + H+ (R01975, EC 1.1.1.35). Catalysed by 3-hydroxyacyl-CoA dehydrogenase: Bphy_0386, Bphy_1028, Bphy_7224.
  Acetoacetyl-CoA <=> Acetyl-CoA. 2 Acetyl-CoA <=> CoA + Acetoacetyl-CoA (R00238, EC 2.3.1.16, 2.3.1.9). Catalysed by acetyl-CoA C-acetyltransferase: Bphy_0178, Bphy_0970, Bphy_0975, Bphy_1030, Bphy_1703, Bphy_4497, Bphy_4922, Bphy_4941; acetyl-CoA acyltransferase: Bphy_1030, Bphy_0387.
  2-Hydroxymuconate <=> gamma-Oxalocrotonate (R03966, EC 5.3.2.6). Catalysed by 4-oxalocrotonate tautomerase: Bphy_3369, Bphy_5684, Bphy_6458, Bphy_6459, Bphy_6795, Bphy_7095.
  2-Hydroxy-5-methyl-cis,cis-muconate <=> 2-Oxo-5-methyl-cis-muconate (R05389, EC 5.3.2.6). Catalysed by 4-oxalocrotonate tautomerase: Bphy_3369, Bphy_5684, Bphy_6458, Bphy_6459, Bphy_6795, Bphy_7095.
  Acetoacetyl-CoA <=> (R)-3-Hydroxybutanoyl-CoA. (R)-3-Hydroxybutanoyl-CoA + NADP+ <=> Acetoacetyl-CoA + NADPH + H+ (R01977, EC 1.1.1.36). Catalysed by acetoacetyl-CoA reductase: Bphy_0971, Bphy_1131, Bphy_6555.
  (R)-3-Hydroxybutanoyl-CoA <=> Crotonoyl-CoA. (R)-3-Hydroxybutanoyl-CoA <=> Crotonoyl-CoA + H2O (R03027, EC 4.2.1.55). Catalysed by 3-hydroxybutyryl-CoA dehydratase: Bphy_6753.
  Oxaloacetate + Acetyl-CoA <=> Citrate. Citrate + CoA <=> Acetyl-CoA + H2O + Oxaloacetate (R00351, EC 2.3.3.1, 2.3.3.5). Catalysed by citrate synthase: Bphy_0550, Bphy_4366, Bphy_5205; 2-methylcitrate synthase: Bphy_4355, Bphy_6707.
  Isocitrate <=> Oxalosuccinate. Isocitrate + NADP+ <=> Oxalosuccinate + NADPH + H+ (R01899, EC 1.1.1.42). Catalysed by isocitrate dehydrogenase: Bphy_0565, Bphy_5456.
  Oxalosuccinate <=> 2-Oxoglutarate. Oxalosuccinate <=> 2-Oxoglutarate + CO2 (R00268, EC 1.1.1.42). Catalysed by isocitrate dehydrogenase: Bphy_0565, Bphy_5456.
  2-Oxoglutarate <=> L-Glutamate. L-Glutamate + NADP+ + H2O <=> 2-Oxoglutarate + Ammonia + NADPH + H+ (R00248, EC 1.4.1.13, 1.4.1.3). Catalysed by glutamate dehydrogenase (NAD(P)+): Bphy_2574; glutamate synthase (NADPH) large chain: Bphy_2788; glutamate synthase (NADPH) small chain: Bphy_2787.
  5-Oxopentanoate <=> Glutarate. 5-Oxopentanoate + NAD+ + H2O <=> Glutarate + NADH + H+ (R02401, EC 1.2.1.20). Catalysed by succinate-semialdehyde dehydrogenase / glutarate-semialdehyde dehydrogenase: Bphy_3225, Bphy_4617, Bphy_4850, Bphy_5440, Bphy_6572, Bphy_6819, Bphy_6851.
  Glutarate <=> Glutaryl-CoA. Glutarate + Succinyl-CoA <=> Glutaryl-CoA + Succinate (R13035, EC 2.8.3.-). Catalysed by glutaryl-CoA transferase: Bphy_1614.
  Glutaryl-CoA <=> Crotonoyl-CoA. Glutaryl-CoA + Electron-transferring flavoprotein <=> Crotonoyl-CoA + Reduced electron-transferring flavoprotein + CO2 (R02488, EC 1.3.8.6). Catalysed by glutaryl-CoA dehydrogenase: Bphy_2438.
  D-Lysine <=> 6-Amino-2-oxohexanoate (R13034). Catalysed by D-lysine oxidase: Bphy_3433, Bphy_5465.
  Delta1-Piperideine-2-carboxylate <=> L-Pipecolate. L-Pipecolate + NADP+ <=> Delta1-Piperideine-2-carboxylate + NADPH + H+ (R02203, EC 1.5.1.1). Catalysed by 1-piperideine-2-carboxylate/1-pyrroline-2-carboxylate reductase [NAD(P)H]: Bphy_3343.
  L-2-Aminoadipate 6-semialdehyde <=> L-2-Aminoadipate (R13037). Catalysed by L-aminoadipate-semialdehyde dehydrogenase: Bphy_3885.
  p-Tolualdehyde <=> Toluate. p-Tolualdehyde + NADP+ + H2O <=> Toluate + NADPH + H+ (R05289, EC 1.2.1.28). Catalysed by benzaldehyde dehydrogenase (NAD): Bphy_6158.
  2-Methylbenzaldehyde <=> o-Toluate. 2-Methylbenzaldehyde + NADP+ + H2O <=> o-Toluate + NADPH + H+ (R05663, EC 1.2.1.28). Catalysed by benzaldehyde dehydrogenase (NAD): Bphy_6158.
  3-Methylbenzaldehyde <=> m-Methylbenzoate. 3-Methylbenzaldehyde + NADP+ + H2O <=> m-Methylbenzoate + NADPH + H+ (R05664, EC 1.2.1.28). Catalysed by benzaldehyde dehydrogenase (NAD): Bphy_6158.
  CO2 <=> Formylmethanofuran. Formylmethanofuran + 2 Oxidized ferredoxin + H2O <=> Methanofuran + 2 Reduced ferredoxin + CO2 + 2 H+ (R03015, EC 1.2.7.12). Catalysed by formylmethanofuran dehydrogenase subunit A: Bphy_5934, Bphy_6505; formylmethanofuran dehydrogenase subunit B: Bphy_5935, Bphy_6504; formylmethanofuran dehydrogenase subunit C: Bphy_5932, Bphy_6507.
  Formylmethanofuran <=> 5-Formyl-5,6,7,8-tetrahydromethanopterin. Formylmethanofuran + 5,6,7,8-Tetrahydromethanopterin <=> Methanofuran + 5-Formyl-5,6,7,8-tetrahydromethanopterin (R03390, EC 2.3.1.101). Catalysed by formylmethanofuran--tetrahydromethanopterin N-formyltransferase: Bphy_5933, Bphy_6506.
  5-Formyl-5,6,7,8-tetrahydromethanopterin <=> 5,10-Methenyltetrahydromethanopterin. 5,10-Methenyltetrahydromethanopterin + H2O <=> 5-Formyl-5,6,7,8-tetrahydromethanopterin + H+ (R03464, EC 3.5.4.27). Catalysed by methenyltetrahydromethanopterin cyclohydrolase: Bphy_5946, Bphy_6484.
  Acetate <=> Acetyl-CoA. ATP + Acetate + CoA <=> AMP + Diphosphate + Acetyl-CoA (R00235, EC 6.2.1.1). Catalysed by acetyl-CoA synthetase: Bphy_1850, Bphy_1938, Bphy_4939, Bphy_5127, Bphy_7028.
  10-Formyltetrahydrofolate <=> 5,10-Methenyltetrahydrofolate. 5,10-Methenyltetrahydrofolate + H2O <=> 10-Formyltetrahydrofolate + H+ (R01655, EC 3.5.4.9). Catalysed by methylenetetrahydrofolate dehydrogenase (NADP+) / methenyltetrahydrofolate cyclohydrolase: Bphy_1475, Bphy_5922.
  5,10-Methenyltetrahydrofolate <=> 5,10-Methylenetetrahydrofolate. 5,10-Methylenetetrahydrofolate + NADP+ <=> 5,10-Methenyltetrahydrofolate + NADPH (R01220, EC 1.5.1.5). Catalysed by methylenetetrahydrofolate dehydrogenase (NADP+) / methenyltetrahydrofolate cyclohydrolase: Bphy_1475, Bphy_5922.
  5,10-Methylenetetrahydrofolate <=> 5-Methyltetrahydrofolate. 5-Methyltetrahydrofolate + NAD+ <=> 5,10-Methylenetetrahydrofolate + NADH + H+ (R07168, EC 1.5.1.54). Catalysed by methylenetetrahydrofolate reductase (NADH): Bphy_2916.
